One subsystem of BiGGr 562_22307, a genome-scale metabolic model of Escherichia coli (genome 562.22307): 14 reactions and 22 genes.

1. fumarate reductase, EC 1.3.99.1
   2-demethylmenaquinol-8 + fumarate(2-) => 2-demethylmenaquinone-8 + succinate(2-)  (cytosol)
   Genes: KLFKNNHE_03011 and KLFKNNHE_03012 and KLFKNNHE_03010 and KLFKNNHE_03009

2. succinyl-CoA synthetase (ADP-forming), EC 6.2.1.5
   ATP(4-) + coenzyme A(4-) + succinate(2-) <=> ADP(3-) + phosphate + succinyl-CoA(5-)  (cytosol)
   Genes: KLFKNNHE_02025 and KLFKNNHE_02026
   Rhea 17661

3. fumarase, EC 4.2.1.2
   fumarate(2-) + H2O <=> (S)-malate(2-)  (cytosol)
   Genes: KLFKNNHE_01286 or KLFKNNHE_03114 or KLFKNNHE_01285
   Rhea 12460

4. malate dehydrogenase, EC 1.1.1.299, 1.1.1.37
   (S)-malate(2-) + NAD(1-) <=> hydron + NADH(2-) + oxaloacetate(2-)  (cytosol)
   Genes: KLFKNNHE_04046
   Rhea 21432

5. citrate synthase, EC 2.3.3.1, 2.3.3.16, 2.3.3.3
   acetyl-CoA(4-) + H2O + oxaloacetate(2-) => citrate(3-) + coenzyme A(4-) + hydron  (cytosol)
   Genes: KLFKNNHE_02034
   Rhea 16845

6. Citrate lyase, EC 4.1.3.6
   citrate(3-) => acetate + oxaloacetate(2-)  (cytosol)
   Genes: KLFKNNHE_02124 and (KLFKNNHE_02121 and KLFKNNHE_02122 and KLFKNNHE_02123)
   Rhea 10760

7. aconitase (half-reaction A, Citrate hydro-lyase)
   citrate(3-) <=> cis-aconitate(3-) + H2O  (cytosol)
   Genes: KLFKNNHE_02606 or KLFKNNHE_00878
   Rhea 10228

8. aconitase (half-reaction B, Isocitrate hydro-lyase), EC 4.2.1.3
   cis-aconitate(3-) + H2O <=> isocitrate(3-)  (cytosol)
   Genes: KLFKNNHE_02606 or KLFKNNHE_00878

9. isocitrate dehydrogenase (NADP), EC 1.1.1.42
   isocitrate(3-) + NADP(3-) <=> 2-oxoglutarate(2-) + CO2 + NADPH(4-)  (cytosol)
   Genes: KLFKNNHE_00749

10. 2-Oxogluterate dehydrogenase, EC 1.2.1.52, 1.2.4.2, 1.8.1.4
   2-oxoglutarate(2-) + coenzyme A(4-) + NAD(1-) => CO2 + NADH(2-) + succinyl-CoA(5-)  (cytosol)
   Genes: KLFKNNHE_02027 and KLFKNNHE_02608 and KLFKNNHE_02028
   Rhea 27786

11. Malate dehydrogenase (menaquinone 8 as acceptor)
   (S)-malate(2-) + menaquinone-8 => menaquinol-8 + oxaloacetate(2-)  (cytosol)
   Genes: KLFKNNHE_00295
   Rhea 29087

12. fumarate reductase
   fumarate(2-) + menaquinol-8 => menaquinone-8 + succinate(2-)  (cytosol)
   Genes: KLFKNNHE_03011 and KLFKNNHE_03012 and KLFKNNHE_03010 and KLFKNNHE_03009
   Rhea 29215

13. Malate dehydrogenase (ubiquinone 8 as acceptor)
   (S)-malate(2-) + ubiquinone-8 => oxaloacetate(2-) + ubiquinol-8  (cytosol)
   Genes: KLFKNNHE_00295
   Rhea 29083

14. malate oxidase, EC 1.1.5.4
   (S)-malate(2-) + dioxygen => hydrogen peroxide + oxaloacetate(2-)  (cytosol)

Subsystem: Citric Acid Cycle